Path2Models BMID000000141692: C5-Branched dibasic acid metabolism
Organism: Staphylococcus epidermidis (strain ATCC 12228)
6 reactions and 13 genes.
The model assigns no subsystems; reactions are grouped by the KEGG pathway of their KEGG reaction, so a group may be only a fragment of its pathway. Arrows are two-way because the pipeline did not curate directions.

1. R03898, EC 4.2.1.35
   H2O + citraconate(2-) <-> D-erythro-3-methylmalate(2-)  (intracellular)
   Genes: SE1660 or SE1661

2. (2R,3S)-3-methylmalate:NAD+ oxidoreductase, EC 1.1.1.85, 1.1.1.n5
   NADH(2-) + CO(2) + 2-oxobutanoate <-> D-erythro-3-methylmalate(2-) + NAD(+)  (intracellular)
   Genes: SE1659

3. (R)-2-Methylmalate hydro-lyase, EC 4.2.1.35
   H2O + citraconate(2-) <-> D-citramalate(2-)  (intracellular)
   Genes: SE1660 or SE1661

4. pyruvate:pyruvate acetaldehydetransferase (decarboxylating), EC 2.2.1.6, 4.1.3.18
   H(+) + 2 pyruvate <-> CO(2) + 2-acetyllactate  (intracellular)
   Genes: SE1655 or SE1656 or SE2144 or MetaCyc_GCDG_1700_MONOMER or MetaCyc_GCDG_1701_MONOMER or MetaCyc_GCDG_2203_MONOMER

5. 2-Acetolactate carboxy-lyase, EC 4.1.1.5
   H(+) + 2-acetyllactate <-> CO(2) + (R)-acetoin  (intracellular)
   Genes: SE2143 or MetaCyc_GCDG_2202_MONOMER

6. Itaconate:CoA ligase (ADP-forming), EC 6.2.1.5
   CoA + itaconate(2-) + ATP <-> itaconyl-CoA(5-) + ADP + phosphate  (intracellular)
   Genes: SE0923 or SE0924

Genes: SE1660, SE1661, SE1659, SE1655, SE1656, SE2144, MetaCyc_GCDG_1700_MONOMER, MetaCyc_GCDG_1701_MONOMER, MetaCyc_GCDG_2203_MONOMER, SE2143, MetaCyc_GCDG_2202_MONOMER, SE0923, SE0924